Fatty Acid Degradation in Methylocystis bryophila
Subsystem of mbry_add_c0_from_modelseed (xinlia/BuildGEM), a genome-scale metabolic model of Methylocystis bryophila. It holds 7 reactions and 9 genes.
The model file names no subsystems; reactions are grouped by the subsystem or pathway that their identifiers have in BiGG, VMH, KEGG or MetaCyc, so a group may be only a fragment of its pathway.

reaction | equation | compartment | EC | gene rule | PMID
(S)-3-Hydroxybutanoyl-CoA:NAD+ oxidoreductase | (S)-3-Hydroxybutyryl-CoA + NAD ⇌ Acetoacetyl-CoA + NADH + H+ | cytosol | 1.1.1.211, 1.1.1.35 | B1812_13225 | -
Acetyl-CoA:acetyl-CoA C-acetyltransferase | 2 Acetyl-CoA ⇌ CoA + Acetoacetyl-CoA | cytosol | 2.3.1.9 | B1812_02625 or B1812_13220 or B1812_16415 | -
(S)-3-Hydroxybutanoyl-CoA hydro-lyase | (S)-3-Hydroxybutyryl-CoA ⇌ Crotonyl-CoA + H2O | cytosol | 4.2.1.-, 4.2.1.17, 4.2.1.55 | B1812_05275 or B1812_13225 or B1812_16410 | -
Long-chain-fatty-acid:[acyl-carrier-protein] ligase (AMP-forming) | Higher fatty acid + ATP + ACP ⇌ PPi + AMP + H+ + Acyl-[acyl-carrier protein] | cytosol | 6.2.1.20 | B1812_17055 | -
(S)-3-Hydroxybutanoyl-CoA 3-epimerase | (S)-3-Hydroxybutyryl-CoA ⇌ (R)-3-Hydroxybutanoyl-CoA | cytosol | 5.1.2.3 | B1812_13225 | -
primary_alcohol:NAD+ oxidoreductase | 1-Alcohol + NAD ⇌ RCHO + NADH + H+ | cytosol | 1.1.1.1, 1.1.1.71 | B1812_18345 | -
Aldehyde:NAD+ oxidoreductase | H2O + NAD + RCHO ⇌ Fatty acid + NADH + 2 H+ | cytosol | 1.2.1.3, 1.2.1.5 | B1812_01610 | -